One subsystem of AGORA2 Streptococcus infantis ATCC 700779, a genome-scale metabolic model of Streptococcus infantis ATCC 700779, version 2.01: 11 reactions and 11 genes.

- H2O + Lactose 6-phosphate <=> 6-Phospho-D-galactose + D-glucose in the cytosol. 6-phospho-beta-galactosidase (EC 3.2.1.85), no gene assigned.
- H2O + Lactose 6-phosphate <=> 6-Phospho-D-galactose + beta D-glucose in the cytosol. 6-phospho-beta-galactosidase (EC 3.2.1.85), encoded by g.3632.peg.482.
- 6-Phospho-D-galactose <=> D-Tagatose 6-phosphate in the cytosol. galactose-6-phosphate isomerase (EC 5.3.1.26), encoded by g.3632.peg.800 or g.3632.peg.550.
- 2-Dehydro-3-deoxy-D-galactonate 6-phosphate <=> Glyceraldehyde 3-phosphate + Pyruvate in the cytosol. 2-dehydro-3-deoxy-6-phosphogalactonate aldolase (EC 4.1.2.21), encoded by g.3632.peg.1790.
- D-Tagatose 1,6-biphosphate <=> Dihydroxyacetone phosphate + Glyceraldehyde 3-phosphate in the cytosol. Tagatose-bisphosphate aldolase (EC 4.1.2.40), encoded by g.3632.peg.817.
- H2O + Lactose => D-Galactose + D-glucose in the cytosol. b-galactosidase (EC 3.2.1.23), encoded by (g.3632.peg.208 or g.3632.peg.1710) or (g.3632.peg.1710 or g.3632.peg.208).
- ATP + D-Galactose => ADP + D-galactopyranose 1-phosphate + H+ in the cytosol. Galactokinase (EC 2.7.1.6), encoded by g.3632.peg.177.
- D-galactopyranose 1-phosphate + H+ + UTP <=> Diphosphate + UDP-D-galactose(2-) in the cytosol. Galactose-1-Phosphate Uridylyltransferase (EC 2.7.7.10, 2.7.7.64), encoded by g.3632.peg.21.
- UDPglucose <=> UDP-D-galactose(2-) in the cytosol. UDPglucose 4-Epimerase (EC 5.1.3.2), encoded by g.3632.peg.1170.
- D-galactopyranose 1-phosphate + UDPglucose <=> D-Glucose 1-phosphate + UDP-D-galactose(2-) in the cytosol. UDPglucose-Hexose-1-Phosphate Uridylyltransferase (EC 2.7.7.12), no gene assigned.
- D-Glucose 1-phosphate + H+ + UTP <=> Diphosphate + UDPglucose in the cytosol. UTP-Glucose-1-Phosphate Uridylyltransferase (EC 2.7.7.9), encoded by g.3632.peg.1203.

Subsystem: Galactose metabolism